AGORA2 Clostridioides difficile QCD 23m63: Xenobiotics metabolism
Organism: Clostridioides difficile QCD 23m63
39 reactions and 35 genes.

- 5-Aminoimidazole + CO2 <-> 4-Amino-5-imidazolecarboxylic acid + H+ in the cytosol. 5-Amino-4-imidazole carboxylate synthase, encoded by WP_003416436.1.
- Aldophosphamide + H+ + NADH <-> Alcophosphamide + NAD+ in the cytosol. alcophosphamide:NAD+ oxidoreductase, encoded by WP_003422425.1 or WP_009904828.1 or QAE_RS0215160 or QAE_RS0214575 or QAE_RS0201660 or QAE_RS0211455 or QAE_RS0201740.
- H2O + NAD+ + o-Formylbenzoic acid <-> 2 H+ + NADH + Phthalate in the cytosol. 2-carboxybenzaldehyde dehydrogenase, encoded by QAE_RS0215800 or KNZ77_RS16025.
- 2-Hydroxy-6-oxo-6-(2-carboxyphenyl)-hexa-2,4-dienoate + H2O <-> H+ + 2-Oxopent-4-enoate + Phthalate in the cytosol. 2-Hydroxy-6-oxo-6-(2-carboxyphenyl)-hexa-2,4-dienoate hydrolase, encoded by QAE_RS0216825.
- 2-Hydroxy-6-oxo-(2-aminophenyl)-hexa-2,4-dienoate + H2O <-> anthranilate + H+ + 2-Oxopent-4-enoate in the cytosol. 2-Hydroxy-6-oxo-(2-aminophenyl)-hexa-2,4-dienoate benzoylhydrolase, encoded by QAE_RS0216825.
- 2-Hydroxy-6-oxo-octa-2,4-dienoate + H2O <-> H+ + 2-Oxopent-4-enoate + Propionate in the cytosol. 2-Hydroxy-6-oxo-octa-2,4-dienoate acylhydrolase, encoded by QAE_RS0216825.
- Cyclohexylamine + H2O + O2 -> Cyclohexanone + Hydrogen peroxide + Ammonium in the cytosol. Cyclohexylamine:oxygen oxidoreductase (deaminating), encoded by WP_003416813.1 or QAE_RS0211610.
- 2-Hydroxymuconate semialdehyde + CO2 <-> 3-Carboxy-2-hydroxymuconate semialdehyde + H+ in the cytosol. 3-Carboxy-2-hydroxymuconate semialdehyde decarboxylase, encoded by WP_003416436.1.
- H2O + 2,5-Pyrroledione <-> H+ + Maleamate in the cytosol. cyclic-imide amidohydrolase (decyclicizing), encoded by WP_003421969.1 or QAE_RS0215550 or WP_009905736.1 or QAE_RS0210135.
- Bis(4-chlorophenyl)methane + CO2 <-> Bis(4-chlorophenyl)acetate + H+ in the cytosol. Bis(4-chlorophenyl)methane carboxylase, encoded by WP_003416436.1.
- cis-3-Chloro-2-propene-1-ol + NAD+ <-> cis-3-Chloroallyl aldehyde + H+ + NADH in the cytosol. cis-3-Chloro-2-propene-1-ol:NAD+ oxidoreductase, encoded by QAE_RS0201740 or QAE_RS0211455 or QAE_RS0201660 or QAE_RS0214575 or QAE_RS0215160 or WP_009904828.1 or WP_003422425.1.
- Cyclopropylmelamine + H2O + H+ <-> N-Cyclopropylammeline + Ammonium in the cytosol. Cyromazine hydrolase, encoded by QAE_RS0217090 or KNZ77_RS17500 or QAE_RS0209205.
- N-Cyclopropylammeline + H2O + H+ <-> N-Cyclopropylammelide + Ammonium in the cytosol. N-Cyclopropylammeline Hydrolase, encoded by QAE_RS0217090 or QAE_RS0209205 or KNZ77_RS17500.
- N-Cyclopropylammelide + H2O + H+ <-> Cyanuric acid + Cyclopropylamine in the cytosol. N-Cyclopropylammelide Hydrolase, encoded by QAE_RS0209205 or KNZ77_RS17500 or QAE_RS0217090.
- Citalopram aldehyde + H2O + O2 -> Citalopram propionic acid + Hydrogen peroxide + H+ in the cytosol. citalopram aldehyde:oxygen oxidoreductase, encoded by WP_003424423.1 or WP_003424365.1.
- 5-Deoxy-5-fluorocytidine + H2O + H+ <-> 5-Deoxy-5-fluorouridine + Ammonium in the cytosol. 5-deoxy-5-fluorocytidine aminohydrolase, encoded by QAE_RS0203645.
- formaldehyde + Mycothiol + NAD+ <-> H+ + NADH + S-Formylmycothiol in the cytosol. formaldehyde:NAD+ oxidoreductase (mycothiol-formylating), encoded by KNZ77_RS16025 or QAE_RS0215800.
- 5-Fluorouracil + H+ + 5-Phospho-alpha-D-ribose 1-diphosphate <-> 5-Fluorouridine monophosphate + Diphosphate in the cytosol. 5-fluorouridine monophosphate:diphosphate phospho-alpha-D-ribosyl-transferase, encoded by WP_003420968.1 or QAE_RS0201300.
- 3-Hydroxyaminophenol <-> Aminohydroquinone in the cytosol. 3-(hydroxyamino)phenol hydroxymutase, encoded by WP_003417439.1.
- H+ + 2-Hydroxy-1,3-benzenedicarboxylic acid <-> CO2 + Salicylic acid, o-Hydroxybenzoic acid in the cytosol. 2-Hydroxyisophthalate Decarboxylase, encoded by WP_003416436.1.
- Chloral Hydrate + H+ + NADH -> Trichloroethanol + H2O + NAD+ in the cytosol. Trichloroethanol:NAD+ Oxidoreductase (EC 1.1.1.1), encoded by QAE_RS0211455 or QAE_RS0214575 or QAE_RS0201660 or QAE_RS0201740 or WP_003422425.1 or QAE_RS0215160 or WP_009904828.1. KEGG R07105.
- 2-Hydroxy-4-hydroxymethyl-benzaldehyde + H2O + NAD+ <-> 4-Hydroxymethylsalicylate + 2 H+ + NADH in the cytosol. 4-Hydroxymethylsalicylaldehyde: NAD+ Oxidoreductase, encoded by KNZ77_RS16025 or QAE_RS0215800.
- 1-Hydroxy-2-naphthaldehyde + H2O + NAD+ <-> 1-Hydroxy-2-naphthoate + 2 H+ + NADH in the cytosol. 1-Hydroxy-2-naphthaldehyde: NAD+ Oxidoreductase, encoded by KNZ77_RS16025 or QAE_RS0215800.
- 4-Hydroxy-5-phenyltetrahydro-1,3-oxazin-2-one + NAD+ <-> 5-Phenyl-1,3-oxazinane-2,4-dione + H+ + NADH in the cytosol. 4-hydroxy-5-phenyltetrahydro-1,3-oxazin-2-one:NAD+ oxidoreductase, encoded by QAE_RS0215160 or WP_009904828.1 or WP_003422425.1 or QAE_RS0201740 or QAE_RS0211455 or QAE_RS0214575 or QAE_RS0201660.
- Isopenicillin N <-> Penicillin N in the cytosol. Isopenicillin N epimerase?è, encoded by KNZ77_RS16095 or QAE_RS0215885.
- 4-Isopropenyl-2-ketocyclohexane-1-carboxyl-CoA + H2O <-> 3-Isopropenylpimelyl-CoA + H+ in the cytosol. 4-Isopropenyl-2-oxy-cyclohexanecarboxyl-CoA Hydrolase, encoded by QAE_RS0216825.
- ATP + Deoxy-5-methylcytidylate <-> 5-Methyldeoxycytidine diphosphate + ADP in the cytosol. ATP:5-methyldeoxycytidine-5-phosphate phosphotransferase, encoded by WP_003424534.1.
- H2O + 2-Hydroxy-3-methylbenzaldehyde + NAD+ <-> 3-Methylsalicylate + 2 H+ + NADH in the cytosol. 3-Methylsalicylaldehyde: NAD+ Oxidoreductase, encoded by KNZ77_RS16025 or QAE_RS0215800.
- 1-Naphthaldehyde + H2O + NAD+ <-> alpha-Naphthoic acid + 2 H+ + NADH in the cytosol. 1-Naphthaldehyde: NAD+ Oxidoreductase, encoded by KNZ77_RS16025 or QAE_RS0215800.
- 2-Naphthaldehyde + H2O + NAD+ <-> beta-Naphthoic acid + 2 H+ + NADH in the cytosol. 2-Naphthaldehyde: NAD+ Oxidoreductase, encoded by QAE_RS0215800 or KNZ77_RS16025.
- 6-Ketoxycyclohex-1-ene-1-carboxyl-CoA + 2 H2O <-> 3-Hydroxypimelyl-CoA + H+ in the cytosol. 6-oxocyclohex-1-ene-1-carbonyl-CoA hydrolase (decyclizing), encoded by QAE_RS0216825.
- 6-Oxo-2-hydroxy-7-(4-chlorophenyl)-3,8,8-trichloroocta-2E,4E,7E- trienoate + H2O <-> 2-(4-Chlorophenyl)-3,3-dichloropropenoate + H+ + 2-Hydroxy-3-chloropenta-2,4-dienoate in the cytosol. 6-Oxo-2-hydroxy-7-(4-chlorophenyl)-3,8,8-trichloroocta-2E,4E,7E-trienoate hydrolase, encoded by QAE_RS0216825.
- H2O + Penicillin G <-> 6-Aminopenicillanic acid + H+ + phenylacetate in the cytosol. Penicillin amidohydrolase, encoded by WP_003420636.1.
- H2O + Penicillin <-> 6-Aminopenicillanic acid + R total + H+ in the cytosol. Penicillin amidohydrolase, encoded by WP_003420636.1.
- H2O + Pentanamide <-> Valeric Acid + Ammonium in the cytosol. Pentanamide amidohydrolase, encoded by WP_009905429.1 or WP_003419711.1.
- 2-Phenyl-1,3-propanediol monocarbamate + NAD+ <-> 3-Carbamoyl-2-phenylpropionaldehyde + H+ + NADH in the cytosol. 2-phenyl-1,3-propanediol monocarbamate:NAD+ oxidoreductase, encoded by WP_003422425.1 or QAE_RS0215160 or WP_009904828.1 or QAE_RS0211455 or QAE_RS0201660 or QAE_RS0214575 or QAE_RS0201740.
- Styrene oxide <-> phenylacetaldehyde in the cytosol. Styrene-oxide isomerase, encoded by WP_003421297.1.
- NAD+ + trans-3-Chloro-2-propene-1-ol <-> H+ + NADH + trans-3-Chloroallyl aldehyde in the cytosol. trans-3-Chloro-2-propene-1-ol:NAD+ oxidoreductase, encoded by WP_009904828.1 or QAE_RS0215160 or WP_003422425.1 or QAE_RS0201740 or QAE_RS0214575 or QAE_RS0201660 or QAE_RS0211455.
- ATP + Viomycin <-> ADP + H+ + O-Phosphoviomycin in the cytosol. ATP:viomycin O-phosphotransferase, encoded by QAE_RS0211980 or KNZ77_RS11990.